Thermotoga_maritima_MSB8_SEED_model (Waschina/gapseqEval): Glycerophospholipid metabolism
Organism: Thermotoga maritima MSB8
8 reactions and 6 genes.
The model file names no subsystems; reactions are grouped by the subsystem or pathway that their identifiers have in BiGG, VMH, KEGG or MetaCyc, so a group may be only a fragment of its pathway.

1. sn-Glycero-3-phosphocholine glycerophosphohydrolase (rxn00758_c0), EC 3.1.4.2, 3.1.4.46
   H2O + Glycerophosphocholine → H+ + Glycerol-3-phosphate + Choline  (cytosol_0)
   Genes: fig|243274.17.peg.1630

2. sn-Glycerol-3-phosphate:NADP+ 2-oxidoreductase (rxn00612_c0), EC 1.1.1.94
   NADP + Glycerol-3-phosphate ⇌ NADPH + H+ + Glycerone-phosphate  (cytosol_0)
   Genes: fig|243274.17.peg.376 or fig|243274.17.peg.376

3. sn-Glycerol-3-phosphate:NAD+ 2-oxidoreductase (rxn00611_c0), EC 1.1.1.8, 1.1.1.94
   NAD + Glycerol-3-phosphate ⇌ NADH + H+ + Glycerone-phosphate  (cytosol_0)
   Genes: fig|243274.17.peg.376 or fig|243274.17.peg.376

4. Acyl-CoA:glycerone-phosphate O-acyltransferase (rxn05919_c0), EC 2.3.1.42
   Glycerone-phosphate + Acyl-CoA ⇌ CoA + Acylglycerone phosphate  (cytosol_0)
   Genes: fig|243274.17.peg.882

5. sn-Glycerol-3-phosphate:(acceptor) 2-oxidoreductase (rxn00616_c0), EC 1.1.5.3, 1.1.99.5
   FAD + H+ + Glycerol-3-phosphate ⇌ Glycerone-phosphate + FADH2  (cytosol_0)
   Genes: fig|243274.17.peg.1438

6. sn-Glycero-3-phosphoethanolamine glycerophosphohydrolase (rxn01073_c0), EC 3.1.4.2, 3.1.4.46
   H2O + Glycerophosphoethanolamine ⇌ H+ + Glycerol-3-phosphate + Aminoethanol  (cytosol_0)
   Genes: fig|243274.17.peg.1630

7. ethanolamine ammonia lyase acetaldehyde forming (rxn00539_c0), EC 4.3.1.7
   Aminoethanol ⇌ NH3 + Acetaldehyde  (cytosol_0)
   Genes: fig|243274.17.peg.1099

8. CTP:ethanolamine-phosphate cytidylyltransferase (rxn01479_c0), EC 2.7.7.14
   CTP + Phosphoethanolamine ⇌ PPi + CDPethanolamine  (cytosol_0)
   Genes: fig|243274.17.peg.96

Genes: fig|243274.17.peg.1099, fig|243274.17.peg.376, fig|243274.17.peg.1630, fig|243274.17.peg.96, fig|243274.17.peg.882, fig|243274.17.peg.1438